SRR22360815_bin.4 (ParkinsonLab/Chicken_microbiome): 1,5-anhydrofructose degradation
Organism: an organism or community that the file does not name
4 reactions and 1 gene.

reaction | equation | compartment | EC | gene rule | PMID
D-glucose-6-phosphate aldose-ketose-isomerase | D-glucose-6-phosphate <=> D-fructose-6-phosphate | cytosol | 5.3.1.9 | k141_52582_2566_1274 | -
beta-D-Glucose 6-phosphate ketol-isomerase | beta-D-Glucose 6-phosphate <=> D-fructose-6-phosphate | cytosol | 5.3.1.9 | k141_52582_2566_1274 | -
alpha-D-Glucose 6-phosphate ketol-isomerase | D-glucose-6-phosphate <=> beta-D-Glucose 6-phosphate | cytosol | 5.3.1.9 | k141_52582_2566_1274 | -
alpha-D-Glucose 6-phosphate ketol-isomerase | 6-O-phosphonato-alpha-D-glucopyranose <=> 6-O-phosphonato-beta-D-fructofuranose | cytosol | 5.3.1.9 | k141_52582_2566_1274 | -